Model Exported from COBRA Toolbox (hongzhonglu/yeast_GEM_multi_omics_analysis): Transport [c, vm]
Organism: Saccharomyces cerevisiae S288C
13 reactions.

1. H2O transport, cytoplasm-vacuolar membrane (r_3648)
   H2O (s_0803) <-> H2O (s_2976)  (cytoplasm)

2. H+ transport, cytoplasm-vacuolar membrane (r_3650)
   H+ (s_0794) <-> H+ (s_3164)  (cytoplasm)

3. ATP transport, cytoplasm-vacuolar membrane (r_3651)
   ATP (s_0434) <-> ATP (s_3341)  (cytoplasm)

4. ADP transport, cytoplasm-vacuolar membrane (r_3652)
   ADP (s_0394) <-> ADP (s_3342)  (cytoplasm)

5. carbon dioxide transport, cytoplasm-vacuolar membrane (r_3653)
   CO2 (s_0456) <-> CO2 (s_3165)  (cytoplasm)

6. 1-phosphatidyl-1D-myo-inositol 3,5-bisphosphate (1-16:0, 2-16:1) transport, vacuolar membrane-cytoplasm (r_3654)
   1-phosphatidyl-1D-myo-inositol 3,5-bisphosphate (1-16:0, 2-16:1) (s_3416) <-> 1-phosphatidyl-1D-myo-inositol 3,5-bisphosphate (1-16:0, 2-16:1) (s_3600)  (cytoplasm)

7. 1-phosphatidyl-1D-myo-inositol 3,5-bisphosphate (1-16:1, 2-16:1) transport, vacuolar membrane-cytoplasm (r_3655)
   1-phosphatidyl-1D-myo-inositol 3,5-bisphosphate (1-16:1, 2-16:1) (s_3417) <-> 1-phosphatidyl-1D-myo-inositol 3,5-bisphosphate (1-16:1, 2-16:1) (s_3601)  (cytoplasm)

8. 1-phosphatidyl-1D-myo-inositol 3,5-bisphosphate (1-18:0, 2-16:1) transport, vacuolar membrane-cytoplasm (r_3656)
   1-phosphatidyl-1D-myo-inositol 3,5-bisphosphate (1-18:0, 2-16:1) (s_3418) <-> 1-phosphatidyl-1D-myo-inositol 3,5-bisphosphate (1-18:0, 2-16:1) (s_3602)  (cytoplasm)

9. 1-phosphatidyl-1D-myo-inositol 3,5-bisphosphate (1-18:1, 2-16:1) transport, vacuolar membrane-cytoplasm (r_3657)
   1-phosphatidyl-1D-myo-inositol 3,5-bisphosphate (1-18:1, 2-16:1) (s_3419) <-> 1-phosphatidyl-1D-myo-inositol 3,5-bisphosphate (1-18:1, 2-16:1) (s_3603)  (cytoplasm)

10. 1-phosphatidyl-1D-myo-inositol 3,5-bisphosphate (1-16:0, 2-18:1) transport, vacuolar membrane-cytoplasm (r_3658)
   1-phosphatidyl-1D-myo-inositol 3,5-bisphosphate (1-16:0, 2-18:1) (s_3420) <-> 1-phosphatidyl-1D-myo-inositol 3,5-bisphosphate (1-16:0, 2-18:1) (s_3604)  (cytoplasm)

11. 1-phosphatidyl-1D-myo-inositol 3,5-bisphosphate (1-16:1, 2-18:1) transport, vacuolar membrane-cytoplasm (r_3659)
   1-phosphatidyl-1D-myo-inositol 3,5-bisphosphate (1-16:1, 2-18:1) (s_3421) <-> 1-phosphatidyl-1D-myo-inositol 3,5-bisphosphate (1-16:1, 2-18:1) (s_3605)  (cytoplasm)

12. 1-phosphatidyl-1D-myo-inositol 3,5-bisphosphate (1-18:0, 2-18:1) transport, vacuolar membrane-cytoplasm (r_3660)
   1-phosphatidyl-1D-myo-inositol 3,5-bisphosphate (1-18:0, 2-18:1) (s_3422) <-> 1-phosphatidyl-1D-myo-inositol 3,5-bisphosphate (1-18:0, 2-18:1) (s_3606)  (cytoplasm)

13. 1-phosphatidyl-1D-myo-inositol 3,5-bisphosphate (1-18:1, 2-18:1) transport, vacuolar membrane-cytoplasm (r_3661)
   1-phosphatidyl-1D-myo-inositol 3,5-bisphosphate (1-18:1, 2-18:1) (s_3423) <-> 1-phosphatidyl-1D-myo-inositol 3,5-bisphosphate (1-18:1, 2-18:1) (s_3607)  (cytoplasm)